A KEGG organism pathway
Organism: Sideroxyarcus emersonii (Prokaryotes > Bacteria > Betaproteobacteria > Sideroxyarcus) (part 2 of 2)
Projected from a reference pathway through KEGG orthologs, so not all of it need apply to this organism.

Further reactions
* Nitrite <=> Nitric oxide. Nitric oxide + H2O + Oxidized azurin <=> Nitrite + Reduced azurin + H+ (R00785, EC 1.7.2.1). Catalysed by nitrite reductase (NO-forming): MIZ01_0770.
* Thiosulfate <=> Tetrathionate. 2 Thiosulfate + 2 Ferricytochrome c <=> Tetrathionate + 2 Ferrocytochrome c (R00029, EC 1.8.2.2). Catalysed by thiosulfate dehydrogenase: MIZ01_0593.
* Acetylene <=> Ethylene. Acetylene + Reduced ferredoxin + 2 H+ + ATP + H2O <=> Ethylene + Oxidized ferredoxin + ADP + Orthophosphate (R05496, EC 1.18.6.1). Catalysed by nitrogenase molybdenum-iron protein alpha chain: MIZ01_0824; nitrogenase iron protein NifH: MIZ01_0823; nitrogenase molybdenum-iron protein beta chain: MIZ01_0825.
* Glycolate <=> Glyoxylate. Glycolate + Oxygen <=> Glyoxylate + Hydrogen peroxide (R00475, EC 1.1.3.15). Catalysed by glycolate dehydrogenase FAD-linked subunit: MIZ01_1948; glycolate dehydrogenase FAD-binding subunit: MIZ01_1947; glycolate dehydrogenase iron-sulfur subunit: MIZ01_1946.
* Glycolate <=> Glyoxylate. Glycolate + Acceptor <=> Glyoxylate + Reduced acceptor (R00476, EC 1.1.99.14). Catalysed by glycolate dehydrogenase FAD-linked subunit: MIZ01_1948; glycolate dehydrogenase FAD-binding subunit: MIZ01_1947; glycolate dehydrogenase iron-sulfur subunit: MIZ01_1946.
* Glycolate <=> Glyoxylate. Glycolate + NAD+ <=> Glyoxylate + NADH + H+ (R00717, EC 1.1.1.29). Catalysed by glycerate dehydrogenase: MIZ01_1950.
* (S)-Malate <=> Glyoxylate. (S)-Malate + CoA <=> Acetyl-CoA + H2O + Glyoxylate (R00472, EC 2.3.3.9). Catalysed by malate synthase: MIZ01_1949.
* Pyruvate <=> Phosphoenolpyruvate. ATP + Pyruvate <=> ADP + Phosphoenolpyruvate (R00200, EC 2.7.1.40). Catalysed by pyruvate kinase: MIZ01_0017.
* Pyruvate <=> Acetyl-CoA. Pyruvate + CoA + NAD+ <=> Acetyl-CoA + CO2 + NADH + H+ (R00209, EC 1.2.1.104). Catalysed by pyruvate dehydrogenase E1 component: MIZ01_2517; dihydrolipoyl dehydrogenase: MIZ01_2234; pyruvate dehydrogenase E2 component (dihydrolipoyllysine-residue acetyltransferase): MIZ01_2518.
* L-Glutamate <=> L-Glutamine. 2 L-Glutamate + NADP+ <=> L-Glutamine + 2-Oxoglutarate + NADPH + H+ (R00114, EC 1.4.1.13). Catalysed by glutamate synthase (NADPH) large chain: MIZ01_0093; glutamate synthase (NADPH) small chain: MIZ01_0094.
* 2-Oxoglutarate <=> Succinyl-CoA. 2-Oxoglutarate + CoA + NAD+ <=> Succinyl-CoA + CO2 + NADH + H+ (R08549, EC 1.2.1.105). Catalysed by 2-oxoglutarate dehydrogenase E1 component: MIZ01_1608; dihydrolipoyl dehydrogenase: MIZ01_2234; 2-oxoglutarate dehydrogenase E2 component (dihydrolipoamide succinyltransferase): MIZ01_1607.
* L-Glutamate <=> L-Glutamyl-tRNA(Glu). tRNA(Glu) + L-Glutamate + ATP <=> L-Glutamyl-tRNA(Glu) + Diphosphate + AMP (R05578, EC 6.1.1.17). Catalysed by glutamyl-tRNA synthetase: MIZ01_1386.
* L-Glutamyl-tRNA(Glu) <=> (S)-4-Amino-5-oxopentanoate. L-Glutamyl-tRNA(Glu) + NADPH + H+ <=> (S)-4-Amino-5-oxopentanoate + tRNA(Glu) + NADP+ (R04109, EC 1.2.1.70). Catalysed by glutamyl-tRNA reductase: MIZ01_0155.
* (S)-4-Amino-5-oxopentanoate <=> 5-Aminolevulinate. 5-Aminolevulinate <=> (S)-4-Amino-5-oxopentanoate (R02272, EC 5.4.3.8). Catalysed by glutamate-1-semialdehyde 2,1-aminomutase: MIZ01_0038.
* 5-Aminolevulinate <=> Porphobilinogen. 2 5-Aminolevulinate <=> Porphobilinogen + 2 H2O (R00036, EC 4.2.1.24). Catalysed by porphobilinogen synthase: MIZ01_0036.
* Porphobilinogen <=> Hydroxymethylbilane. 4 Porphobilinogen + H2O <=> Hydroxymethylbilane + 4 Ammonia (R00084, EC 2.5.1.61). Catalysed by hydroxymethylbilane synthase: MIZ01_0167.
* Hydroxymethylbilane <=> Uroporphyrinogen III. Hydroxymethylbilane <=> Uroporphyrinogen III + H2O (R03165, EC 4.2.1.75). Catalysed by uroporphyrinogen-III synthase: MIZ01_0168.
* Uroporphyrinogen III <=> Precorrin 2. 2 S-Adenosyl-L-methionine + Uroporphyrinogen III <=> 2 S-Adenosyl-L-homocysteine + Precorrin 2 (R03194, EC 2.1.1.107). Catalysed by uroporphyrin-III C-methyltransferase / precorrin-2 dehydrogenase / sirohydrochlorin ferrochelatase: MIZ01_1462; uroporphyrin-III C-methyltransferase: MIZ01_0169.
* Precorrin 2 <=> Sirohydrochlorin. Precorrin 2 + NAD+ <=> Sirohydrochlorin + NADH + H+ (R03947, EC 1.3.1.76). Catalysed by uroporphyrin-III C-methyltransferase / precorrin-2 dehydrogenase / sirohydrochlorin ferrochelatase: MIZ01_1462.
* D-Fructose 6-phosphate <=> D-Fructose 1,6-bisphosphate. Diphosphate + D-Fructose 6-phosphate <=> Orthophosphate + D-Fructose 1,6-bisphosphate (R00764, EC 2.7.1.90). Catalysed by ATP-dependent phosphofructokinase / diphosphate-dependent phosphofructokinase: MIZ01_1148.
* D-Ribose 5-phosphate <=> 5-Phospho-alpha-D-ribose 1-diphosphate. ATP + D-Ribose 5-phosphate <=> AMP + 5-Phospho-alpha-D-ribose 1-diphosphate (R01049, EC 2.7.6.1). Catalysed by ribose-phosphate pyrophosphokinase: MIZ01_2079.
* D-Lysine <=> 6-Amino-2-oxohexanoate. D-Lysine + 2-Oxo acid <=> 6-Amino-2-oxohexanoate + D-Amino acid (R02851, EC 2.6.1.21). Catalysed by D-alanine transaminase: MIZ01_0659.
* L-Serine <=> O-Acetyl-L-serine. L-Serine + Acetyl-CoA <=> O-Acetyl-L-serine + CoA (R00586, EC 2.3.1.30). Catalysed by serine O-acetyltransferase: MIZ01_0761, MIZ01_2010.
* Hydrogen sulfide + O-Acetyl-L-serine <=> Acetate + L-Cysteine. O-Acetyl-L-serine + Hydrogen sulfide <=> L-Cysteine + Acetate (R00897, EC 2.5.1.47). Catalysed by cysteine synthase: MIZ01_1788.
* L-Serine <=> 5,10-Methylenetetrahydromethanopterin. L-Serine + 5,6,7,8-Tetrahydromethanopterin <=> 5,10-Methylenetetrahydromethanopterin + Glycine + H2O (R09099, EC 2.1.2.1). Catalysed by glycine hydroxymethyltransferase: MIZ01_0574.
* 2-Phospho-D-glycerate <=> 3-Phospho-D-glycerate (R01518, EC 5.4.2.12). Catalysed by 2,3-bisphosphoglycerate-independent phosphoglycerate mutase: MIZ01_2391.
* alpha-D-Glucose 6-phosphate <=> beta-D-Fructose 6-phosphate (R02740, EC 5.3.1.9). Catalysed by glucose-6-phosphate isomerase: MIZ01_1578.
* 4-Hydroxybenzoate <=> Phenol. 4-Hydroxybenzoate <=> Phenol + CO2 (R01238, EC 4.1.1.61). Catalysed by flavin prenyltransferase: MIZ01_0327.
* Formate <=> CO2. Formate + NAD+ <=> H+ + CO2 + NADH (R00519, EC 1.17.1.9). Catalysed by formate dehydrogenase major subunit: MIZ01_0201; formate dehydrogenase iron-sulfur subunit: MIZ01_0202; formate dehydrogenase subunit delta: MIZ01_0199; formate dehydrogenase subunit gamma: MIZ01_0203.
* L-Aspartate 4-semialdehyde <=> (2S,4S)-4-Hydroxy-2,3,4,5-tetrahydrodipicolinate. L-Aspartate 4-semialdehyde + Pyruvate <=> (2S,4S)-4-Hydroxy-2,3,4,5-tetrahydrodipicolinate + H2O (R10147, EC 4.3.3.7). Catalysed by 4-hydroxy-tetrahydrodipicolinate synthase: MIZ01_2037.
* 3-Hydroxypimeloyl-CoA <=> 3-Oxopimeloyl-CoA. 3-Hydroxypimeloyl-CoA + NAD+ <=> 3-Oxopimeloyl-CoA + NADH + H+ (R05305, EC 1.1.1.35). Catalysed by 3-hydroxyacyl-CoA dehydrogenase: MIZ01_1627.
* 3-Oxopimeloyl-CoA <=> Glutaryl-CoA. 3-Oxopimeloyl-CoA + CoA <=> Glutaryl-CoA + Acetyl-CoA (R05586, EC 2.3.1.16). Catalysed by acetyl-CoA acyltransferase: MIZ01_1623.
* Ammonia <=> L-Glutamine. ATP + L-Glutamate + Ammonia <=> ADP + Orthophosphate + L-Glutamine (R00253, EC 6.3.1.2). Catalysed by glutamine synthetase: MIZ01_2664.
* Sulfite <=> Sulfate. Sulfite + Quinone + H2O <=> Sulfate + Hydroquinone (R11487, EC 1.8.5.6). Catalysed by sulfite dehydrogenase (quinone) subunit SoeA: MIZ01_1491; sulfite dehydrogenase (quinone) subunit SoeB: MIZ01_1490; sulfite dehydrogenase (quinone) subunit SoeC: MIZ01_1489.
* O-Succinyl-L-homoserine + Hydrogen sulfide <=> L-Homocysteine + Succinate (R01288, EC 2.5.1.-). Catalysed by O-succinylhomoserine sulfhydrylase: MIZ01_1861.
* Hydrogen sulfide <=> Polysulfide. n Hydrogen sulfide + n Quinone <=> Polysulfide + n Hydroquinone (R10152, EC 1.8.5.4). Catalysed by sulfide:quinone oxidoreductase: MIZ01_0755, MIZ01_1506.
* Methanethiol <=> Dimethyl sulfide. S-Adenosyl-L-methionine + Methanethiol <=> S-Adenosyl-L-homocysteine + Dimethyl sulfide (R11546, EC 2.1.1.334). Catalysed by methanethiol S-methyltransferase: MIZ01_1753.
* Nitrogen <=> Ammonia. 16 ATP + Nitrogen + 8 Reduced ferredoxin + 8 H+ + 16 H2O <=> 16 Orthophosphate + 16 ADP + 8 Oxidized ferredoxin + 2 Ammonia + Hydrogen (R05185, EC 1.18.6.1). Catalysed by nitrogenase molybdenum-iron protein alpha chain: MIZ01_0824; nitrogenase iron protein NifH: MIZ01_0823; nitrogenase molybdenum-iron protein beta chain: MIZ01_0825.
* D-Glucose 1-phosphate <=> UDP-glucose. UTP + D-Glucose 1-phosphate <=> Diphosphate + UDP-glucose (R00289, EC 2.7.7.9). Catalysed by UTP--glucose-1-phosphate uridylyltransferase: MIZ01_1684.
* UDP-glucose <=> UDP-glucuronate. UDP-glucose + H2O + 2 NAD+ <=> UDP-glucuronate + 2 NADH + 2 H+ (R00286, EC 1.1.1.22). Catalysed by UDPglucose 6-dehydrogenase: MIZ01_1166.
* Trithionate <=> HSO3-. Trithionate + HO- + NAD+ + 2 H2O <=> 3 HSO3- + NADH + H+ (R00295, EC 1.8.1.22). Catalysed by dissimilatory sulfite reductase alpha subunit: MIZ01_1476; dissimilatory sulfite reductase beta subunit: MIZ01_1475; dissimilatory sulfite reductase flavoprotein subunit: MIZ01_1468.
* O-Phospho-L-serine <=> L-Serine. O-Phospho-L-serine + H2O <=> L-Serine + Orthophosphate (R00582, EC 3.1.3.3). Catalysed by phosphoserine phosphatase: MIZ01_1987.
* Ethanol <=> Acetaldehyde. Ethanol + NADP+ <=> Acetaldehyde + NADPH + H+ (R00746, EC 1.1.1.2). Catalysed by alcohol/geraniol dehydrogenase (NADP+): MIZ01_1789.
* D-Fructose 1-phosphate <=> Glycerone phosphate. D-Fructose 1-phosphate <=> Glycerone phosphate + D-Glyceraldehyde (R02568, EC 4.1.2.13). Catalysed by fructose-bisphosphate aldolase, class II: MIZ01_0018, MIZ01_0479; fructose-bisphosphate aldolase, class I: MIZ01_1254.
* beta-D-Glucose <=> beta-D-Glucose 6-phosphate. ATP + beta-D-Glucose <=> ADP + beta-D-Glucose 6-phosphate (R01600, EC 2.7.1.2). Catalysed by glucokinase: MIZ01_0923.
* alpha-D-Glucose <=> alpha-D-Glucose 6-phosphate. ATP + alpha-D-Glucose <=> ADP + alpha-D-Glucose 6-phosphate (R01786, EC 2.7.1.2). Catalysed by glucokinase: MIZ01_0923.
* D-Glucose 1-phosphate <=> alpha-D-Glucose 6-phosphate (R00959, EC 5.4.2.2). Catalysed by phosphoglucomutase: MIZ01_1120; phosphomannomutase / phosphoglucomutase: MIZ01_1855.
* Benzoyl phosphate <=> Benzoate. Benzoyl phosphate + H2O <=> Benzoate + Orthophosphate (R01421, EC 3.6.1.7). Catalysed by acylphosphatase: MIZ01_2550.
* L-Homoserine <=> O-Phospho-L-homoserine. ATP + L-Homoserine <=> ADP + O-Phospho-L-homoserine (R01771, EC 2.7.1.39). Catalysed by homoserine kinase type II: MIZ01_2572.
* O-Phospho-L-homoserine <=> L-Threonine. O-Phospho-L-homoserine + H2O <=> L-Threonine + Orthophosphate (R01466, EC 4.2.3.1). Catalysed by threonine synthase: MIZ01_1970.
* L-Homoserine <=> L-Aspartate 4-semialdehyde. L-Homoserine + NAD+ <=> L-Aspartate 4-semialdehyde + NADH + H+ (R01773, EC 1.1.1.3). Catalysed by homoserine dehydrogenase: MIZ01_1971.
* L-Homoserine <=> L-Aspartate 4-semialdehyde. L-Homoserine + NADP+ <=> L-Aspartate 4-semialdehyde + NADPH + H+ (R01775, EC 1.1.1.3). Catalysed by homoserine dehydrogenase: MIZ01_1971.
* L-Homoserine <=> O-Succinyl-L-homoserine. Succinyl-CoA + L-Homoserine <=> CoA + O-Succinyl-L-homoserine (R01777, EC 2.3.1.46). Catalysed by homoserine O-acetyltransferase/O-succinyltransferase: MIZ01_0035.
* N-Succinyl-LL-2,6-diaminoheptanedioate <=> LL-2,6-Diaminoheptanedioate. N-Succinyl-LL-2,6-diaminoheptanedioate + H2O <=> Succinate + LL-2,6-Diaminoheptanedioate (R02734, EC 3.5.1.18). Catalysed by succinyl-diaminopimelate desuccinylase: MIZ01_1243.
* LL-2,6-Diaminoheptanedioate <=> meso-2,6-Diaminoheptanedioate (R02735, EC 5.1.1.7). Catalysed by diaminopimelate epimerase: MIZ01_0123.
* meso-2,6-Diaminoheptanedioate <=> L-Lysine. meso-2,6-Diaminoheptanedioate <=> L-Lysine + CO2 (R00451, EC 4.1.1.20). Catalysed by diaminopimelate decarboxylase: MIZ01_0377.
* L-Fuculose 1-phosphate <=> (S)-Lactaldehyde + Glycerone phosphate. L-Fuculose 1-phosphate <=> Glycerone phosphate + (S)-Lactaldehyde (R02262, EC 4.1.2.17). Catalysed by L-fuculose-phosphate aldolase: MIZ01_1275.
* Geraniol <=> Geranial. Geraniol + NADP+ <=> Geranial + NADPH + H+ (R03581, EC 1.1.1.183). Catalysed by alcohol/geraniol dehydrogenase (NADP+): MIZ01_1789.
* 7-Methyl-3-oxo-6-octenoyl-CoA <=> 5-Methylhex-4-enoyl-CoA + Acetyl-CoA. 7-Methyl-3-oxo-6-octenoyl-CoA + CoA <=> 5-Methylhex-4-enoyl-CoA + Acetyl-CoA (R08091, EC 2.3.1.16). Catalysed by acetyl-CoA acyltransferase: MIZ01_1623.
* 5-Methyl-3-oxo-4-hexenoyl-CoA <=> 3-Methylcrotonyl-CoA. 5-Methyl-3-oxo-4-hexenoyl-CoA + CoA <=> 3-Methylcrotonyl-CoA + Acetyl-CoA (R08095, EC 2.3.1.16). Catalysed by acetyl-CoA acyltransferase: MIZ01_1623.
* O-Phospho-L-serine <=> 3-Phosphonooxypyruvate. O-Phospho-L-serine + 2-Oxoglutarate <=> 3-Phosphonooxypyruvate + L-Glutamate (R04173, EC 2.6.1.52). Catalysed by phosphoserine aminotransferase: MIZ01_1817, MIZ01_2261.
* 2,3,4,5-Tetrahydrodipicolinate <=> (2S,4S)-4-Hydroxy-2,3,4,5-tetrahydrodipicolinate. 2,3,4,5-Tetrahydrodipicolinate + NAD+ + H2O <=> (2S,4S)-4-Hydroxy-2,3,4,5-tetrahydrodipicolinate + NADH + H+ (R04198, EC 1.17.1.8). Catalysed by 4-hydroxy-tetrahydrodipicolinate reductase: MIZ01_0982.
* 2,3,4,5-Tetrahydrodipicolinate <=> (2S,4S)-4-Hydroxy-2,3,4,5-tetrahydrodipicolinate. 2,3,4,5-Tetrahydrodipicolinate + NADP+ + H2O <=> (2S,4S)-4-Hydroxy-2,3,4,5-tetrahydrodipicolinate + NADPH + H+ (R04199, EC 1.17.1.8). Catalysed by 4-hydroxy-tetrahydrodipicolinate reductase: MIZ01_0982.
* 2,3,4,5-Tetrahydrodipicolinate <=> N-Succinyl-2-L-amino-6-oxoheptanedioate. Succinyl-CoA + 2,3,4,5-Tetrahydrodipicolinate + H2O <=> CoA + N-Succinyl-2-L-amino-6-oxoheptanedioate (R04365, EC 2.3.1.117). Catalysed by 2,3,4,5-tetrahydropyridine-2,6-dicarboxylate N-succinyltransferase: MIZ01_1246.
* N-Succinyl-LL-2,6-diaminoheptanedioate <=> N-Succinyl-2-L-amino-6-oxoheptanedioate. N-Succinyl-LL-2,6-diaminoheptanedioate + 2-Oxoglutarate <=> N-Succinyl-2-L-amino-6-oxoheptanedioate + L-Glutamate (R04475, EC 2.6.1.17). Catalysed by acetylornithine/N-succinyldiaminopimelate aminotransferase: MIZ01_0957; N-succinyldiaminopimelate aminotransferase: MIZ01_1247.
* Benzoylacetyl-CoA <=> Benzoyl-CoA. Benzoylacetyl-CoA + CoA <=> Benzoyl-CoA + Acetyl-CoA (R05506, EC 2.3.1.16). Catalysed by acetyl-CoA acyltransferase: MIZ01_1623.
* Phenylpropanoate <=> cis-3-(Carboxy-ethyl)-3,5-cyclo-hexadiene-1,2-diol. Phenylpropanoate + Oxygen + NADH + H+ <=> cis-3-(Carboxy-ethyl)-3,5-cyclo-hexadiene-1,2-diol + NAD+ (R06782, EC 1.14.12.19). Catalysed by 3-phenylpropionate/trans-cinnamate dioxygenase ferredoxin reductase component: MIZ01_2021.
* Trinitrotoluene <=> 4-Hydroxylamino-2,6-dinitrotoluene. Trinitrotoluene + 2 NADPH + 2 H+ <=> 4-Hydroxylamino-2,6-dinitrotoluene + 2 NADP+ + H2O (R08014, EC 1.-.-.-). Catalysed by N-ethylmaleimide reductase: MIZ01_1138.
* 2,4-Diamino-6-nitrotoluene <=> 2,4-Diamino-6-hydroxylaminotoluene (R08034, EC 1.12.99.6, 1.2.7.1). Catalysed by pyruvate ferredoxin oxidoreductase alpha subunit: MIZ01_0748; pyruvate ferredoxin oxidoreductase beta subunit: MIZ01_0749; pyruvate ferredoxin oxidoreductase gamma subunit: MIZ01_0747; hydrogenase large subunit: MIZ01_1340; hydrogenase small subunit: MIZ01_1337; uptake hydrogenase large subunit: MIZ01_2163.
* 2,4-Diamino-6-hydroxylaminotoluene <=> 2,4,6-Triaminotoluene (R08035, EC 1.8.1.22). Catalysed by dissimilatory sulfite reductase alpha subunit: MIZ01_1476; dissimilatory sulfite reductase beta subunit: MIZ01_1475; dissimilatory sulfite reductase flavoprotein subunit: MIZ01_1468.
* Trinitrotoluene <=> 4-Hydroxylamino-2,6-dinitrotoluene. Trinitrotoluene + 2 NADH + 2 H+ <=> 4-Hydroxylamino-2,6-dinitrotoluene + 2 NAD+ + H2O (R08017, EC 1.-.-.-). Catalysed by N-ethylmaleimide reductase: MIZ01_1138.
* Trinitrotoluene <=> 2-Hydroxylamino-4,6-dinitrotoluene. Trinitrotoluene + 2 NADH + 2 H+ <=> 2-Hydroxylamino-4,6-dinitrotoluene + 2 NAD+ + H2O (R08042, EC 1.-.-.-). Catalysed by N-ethylmaleimide reductase: MIZ01_1138.
* Nerol <=> cis-Citral. Nerol + NADP+ <=> cis-Citral + NADPH + H+ (R08083, EC 1.1.1.183). Catalysed by alcohol/geraniol dehydrogenase (NADP+): MIZ01_1789.
* Links (R)-(+)-Citronellal and Citronellate. (R)-(+)-Citronellal + NAD+ + H2O <=> Citronellate + NADH + H+ (R08087, EC 1.2.1.-). Catalysed by citronellol/citronellal dehydrogenase: MIZ01_1631.
* Links (S)-(-)-Citronellal and Citronellate. (S)-(-)-Citronellal + NAD+ + H2O <=> Citronellate + NADH + H+ (R08096, EC 1.2.1.-). Catalysed by citronellol/citronellal dehydrogenase: MIZ01_1631.
* Links beta-Citronellol and (R)-(+)-Citronellal. beta-Citronellol + NAD+ <=> (R)-(+)-Citronellal + NADH + H+ (R10125, EC 1.1.1.-). Catalysed by citronellol/citronellal dehydrogenase: MIZ01_1631.
* Links (-)-Citronellol and (S)-(-)-Citronellal. (-)-Citronellol + NAD+ <=> (S)-(-)-Citronellal + NADH + H+ (R10126, EC 1.1.1.-). Catalysed by citronellol/citronellal dehydrogenase: MIZ01_1631.
* Oxamate <=> Ammonia + Oxalate. Oxamate + H2O <=> Oxalate + Ammonia (R11617, EC 3.5.1.126). Catalysed by oxamate amidohydrolase: MIZ01_0927.
* 3,24-Dioxocholest-4-en-26-oyl-CoA <=> 3-Oxochol-4-en-24-oyl-CoA. 3,24-Dioxocholest-4-en-26-oyl-CoA + CoA <=> 3-Oxochol-4-en-24-oyl-CoA + Propanoyl-CoA (R13467, EC 2.3.1.16). Catalysed by acetyl-CoA acyltransferase: MIZ01_1623.
* 3,22-Dioxochol-4-en-24-oyl-CoA <=> 3-Oxopregnene-20-carboxyl-CoA. 3,22-Dioxochol-4-en-24-oyl-CoA + CoA <=> 3-Oxopregnene-20-carboxyl-CoA + Acetyl-CoA (R13471, EC 2.3.1.16). Catalysed by acetyl-CoA acyltransferase: MIZ01_1623.
* 3-[(3aS,4S,5R,7aS)-5-Hydroxy-7a-methyl-1-oxooctahydro-1H-inden-4-yl]-3-oxopropanoyl-CoA <=> (3aS,4S,5R,7aS)-5-Hydroxy-7a-methyl-1-oxooctahydro-1H-indene-4-carboxyl-CoA + Acetyl-CoA. 3-[(3aS,4S,5R,7aS)-5-Hydroxy-7a-methyl-1-oxooctahydro-1H-inden-4-yl]-3-oxopropanoyl-CoA + CoA <=> (3aS,4S,5R,7aS)-5-Hydroxy-7a-methyl-1-oxooctahydro-1H-indene-4-carboxyl-CoA + Acetyl-CoA (R13479, EC 2.3.1.16). Catalysed by acetyl-CoA acyltransferase: MIZ01_1623.
* 9-Carboxy-6-methyl-3,7-dioxononanoyl-CoA <=> 7-Carboxy-4-methyl-5-oxoheptanoyl-CoA. 9-Carboxy-6-methyl-3,7-dioxononanoyl-CoA + CoA <=> 7-Carboxy-4-methyl-5-oxoheptanoyl-CoA + Acetyl-CoA (R13483, EC 2.3.1.16). Catalysed by acetyl-CoA acyltransferase: MIZ01_1623.

Other genes on the map
* MIZ01_2003: 2Fe-2S ferredoxin [K04755]

Name of this pathway: Microbial metabolism in diverse environments - Sideroxyarcus emersonii
KEGG pathway seme01120

Modules complete in this genome
* Pentose phosphate pathway (Pentose phosphate cycle) (M00004)
* Pentose phosphate pathway, oxidative phase, glucose-6P => ribulose-5P (M00006)
* Pentose phosphate pathway, non-oxidative phase, fructose-6P => ribose-5P (M00007)
* Assimilatory nitrate reduction, nitrate => ammonia (M00531)
* Dissimilatory sulfate reduction, sulfate => H2S (M00596)
* CAM (Crassulacean acid metabolism), dark (M00168)
* Reductive pentose phosphate cycle (Calvin cycle) (M00165)
* CAM (Crassulacean acid metabolism), light (M00169)
* Nitrogen fixation, nitrogen => ammonia (M00175)
* Methylcitrate cycle (M00982)

Related pathways
* Glycolysis / Gluconeogenesis; Citrate cycle (TCA cycle); Pentose phosphate pathway; Fructose and mannose metabolism; Purine metabolism; Glycine, serine and threonine metabolism; Lysine biosynthesis; Lysine degradation; Tyrosine metabolism; Phenylalanine metabolism; Benzoate degradation; Inositol phosphate metabolism; Pyruvate metabolism; Aminobenzoate degradation; Glyoxylate and dicarboxylate metabolism; Nitrotoluene degradation; Methane metabolism; Carbon fixation by Calvin cycle; Other carbon fixation pathways; Vitamin B6 metabolism; Nicotinate and nicotinamide metabolism; Pinene, camphor and geraniol degradation; Nitrogen metabolism; Sulfur metabolism
